Purine and Pyrimidine Biosynthesis in an organism or community that the file does not name
Subsystem of SRR9205720.asm1 (Gibbons-Lab/2021_microbiome_course_data), a genome-scale metabolic model of an organism or community that the file does not name. It holds 28 reactions and 31 genes.
The model file names no subsystems; reactions are grouped by the subsystem or pathway that their identifiers have in BiGG, VMH, KEGG or MetaCyc, so a group may be only a fragment of its pathway.

1. Adenylosuccinate synthase, EC 6.3.4.4
   L-Aspartate + GTP + IMP => N6-(1,2-Dicarboxyethyl)-AMP + GDP + 2 H+ + Phosphate  (cytosol)
   Genes: k141_55_16

2. Adenylsuccinate lyase, EC 4.3.2.2
   N6-(1,2-Dicarboxyethyl)-AMP <=> AMP + Fumarate  (cytosol)
   Genes: k141_28_283

3. Adenylosuccinate lyase, EC 4.3.2.2
   (S)-2-[5-Amino-1-(5-phospho-D-ribosyl)imidazole-4-carboxamido]succinate <=> 5-Amino-1-(5-Phospho-D-ribosyl)imidazole-4-carboxamide + Fumarate  (cytosol)
   Genes: k141_28_283

4. Phosphoribosylaminoimidazolecarboxamide formyltransferase, EC 2.1.2.3
   10-Formyltetrahydrofolate + 5-Amino-1-(5-Phospho-D-ribosyl)imidazole-4-carboxamide <=> 5-Formamido-1-(5-phospho-D-ribosyl)imidazole-4-carboxamide + 5,6,7,8-Tetrahydrofolate  (cytosol)
   Genes: k141_44_21 or k141_69_72

5. IMP cyclohydrolase, EC 2.1.2.3, 3.5.4.10
   H2O + IMP <=> 5-Formamido-1-(5-phospho-D-ribosyl)imidazole-4-carboxamide  (cytosol)
   Genes: k141_44_21 or k141_69_72

6. Phosphoribosylglycinamide formyltransferase, EC 2.1.2.2
   10-Formyltetrahydrofolate + N1-(5-Phospho-D-ribosyl)glycinamide <=> N2-Formyl-N1-(5-phospho-D-ribosyl)glycinamide + H+ + 5,6,7,8-Tetrahydrofolate  (cytosol)
   Genes: k141_41_26 or k141_62_12 or k141_69_319 or k141_78_19

7. Phosphoribosylformylglycinamidine synthase, EC 6.3.5.3
   ATP + N2-Formyl-N1-(5-phospho-D-ribosyl)glycinamide + L-Glutamine + H2O => ADP + 2-(Formamido)-N1-(5-phospho-D-ribosyl)acetamidine + L-Glutamate + 2 H+ + Phosphate  (cytosol)
   Genes: k141_113_13

8. Phosphoribosylaminoimidazole synthase, EC 6.3.3.1
   ATP + 2-(Formamido)-N1-(5-phospho-D-ribosyl)acetamidine => ADP + 5-amino-1-(5-phospho-D-ribosyl)imidazole + H+ + Phosphate  (cytosol)
   Genes: k141_78_19

9. Phosphoribosylaminoimidazole carboxylase, EC 6.3.4.18
   5-amino-1-(5-phospho-D-ribosyl)imidazole + ATP + Bicarbonate => 5-phosphoribosyl-5-carboxyaminoimidazole + ADP + H+ + Phosphate  (cytosol)
   Genes: k141_107_79 or k141_69_319

10. Phosphoribosylaminoimidazole carboxylase (mutase rxn), EC 5.4.99.18
   5-amino-1-(5-phospho-D-ribosyl)imidazole-4-carboxylate <=> 5-phosphoribosyl-5-carboxyaminoimidazole  (cytosol)
   Genes: k141_107_79

11. Fumarate dependent DHORD, EC 1.3.98.1
   (S)-Dihydroorotate + Fumarate => Orotate + Succinate  (cytosol)
   Genes: k141_103_87 or k141_106_5 or k141_45_37

12. Orotate phosphoribosyltransferase, EC 2.4.2.10
   Orotidine 5'-phosphate + Diphosphate <=> Orotate + 5-Phospho-alpha-D-ribose 1-diphosphate  (cytosol)
   Genes: k141_62_377

13. Glutamine phosphoribosyldiphosphate amidotransferase, EC 2.4.2.14
   L-Glutamine + H2O + 5-Phospho-alpha-D-ribose 1-diphosphate => L-Glutamate + Diphosphate + 5-Phospho-beta-D-ribosylamine  (cytosol)
   Genes: k141_53_101 or k141_69_112

14. Phosphoribosylglycinamide synthase, EC 6.3.4.13
   ATP + Glycine + 5-Phospho-beta-D-ribosylamine <=> ADP + N1-(5-Phospho-D-ribosyl)glycinamide + H+ + Phosphate  (cytosol)
   Genes: k141_78_19

15. GAR transformylase-T, EC 2.1.2.-
   ATP + Formate + N1-(5-Phospho-D-ribosyl)glycinamide => ADP + N2-Formyl-N1-(5-phospho-D-ribosyl)glycinamide + H+ + Phosphate  (cytosol)
   Genes: k141_62_12 or k141_69_319

16. Aspartate carbamoyltransferase, EC 2.1.3.2
   L-Aspartate + Carbamoyl phosphate => N-Carbamoyl-L-aspartate + H+ + Phosphate  (cytosol)
   Genes: k141_69_114 or k141_69_350 or (k141_69_350 and k141_99_4)

17. Dihydroorotase, EC 3.5.2.3
   (S)-Dihydroorotate + H2O <=> N-Carbamoyl-L-aspartate + H+  (cytosol)
   Genes: k141_62_220 or k141_69_114 or k141_99_4

18. CTP synthase (glutamine), EC 6.3.4.2
   ATP + L-Glutamine + H2O + UTP => ADP + CTP + L-Glutamate + 2 H+ + Phosphate  (cytosol)
   Genes: k141_69_185

19. Dihydoorotic acid dehydrogenase (quinone8)
   (S)-Dihydroorotate + Ubiquinone-8 => Orotate + Ubiquinol-8  (cytosol)
   Genes: k141_103_87 or k141_106_6 or (k141_106_5 and k141_106_6)

20. Dihydroorotic acid (menaquinone-8)
   (S)-Dihydroorotate + Menaquinone 8 => Menaquinol 8 + Orotate  (cytosol)
   Genes: k141_103_87 or (k141_106_5 and k141_106_6)

21. Dihydoorotic acid dehydrogenase  irreversible, EC 1.3.99.11
   (S)-Dihydroorotate + O2 => Hydrogen peroxide + Orotate  (cytosol)
   Genes: k141_103_87 or k141_106_5 or (k141_106_5 and k141_106_6)

22. IMP dehydrogenase, EC 1.1.1.205
   H2O + IMP + NAD+ => H+ + NADH + Xanthosine 5'-phosphate  (cytosol)
   Genes: k141_28_297

23. GMP synthase, EC 6.3.5.2
   ATP + Ammonium + Xanthosine 5'-phosphate => AMP + GMP + 2 H+ + Diphosphate  (cytosol)
   Genes: k141_20_26 or k141_59_10

24. Guanylate kinase  GMPdATP, EC 2.7.4.8
   DATP + GMP <=> DADP + GDP  (cytosol)
   Genes: k141_34_12

25. GMP synthase, EC 6.3.5.2
   ATP + L-Glutamine + H2O + Xanthosine 5'-phosphate => AMP + L-Glutamate + GMP + 2 H+ + Diphosphate  (cytosol)
   Genes: k141_20_26 or k141_59_10

26. Orotidine-5'-phosphate decarboxylase, EC 4.1.1.23
   H+ + Orotidine 5'-phosphate => CO2 + UMP  (cytosol)
   Genes: k141_57_72

27. Phosphoribosylaminoimidazolesuccinocarboxamide synthase, EC 6.3.2.6
   5-amino-1-(5-phospho-D-ribosyl)imidazole-4-carboxylate + L-Aspartate + ATP => (S)-2-[5-Amino-1-(5-phospho-D-ribosyl)imidazole-4-carboxamido]succinate + ADP + H+ + Phosphate  (cytosol)
   Genes: k141_20_68

28. YUMP synthetase
   Alpha-D-Ribose 5-phosphate + Uracil <=> H2O + Pseudouridine 5 phosphate  (cytosol)
   Genes: k141_78_74 or (k141_28_282 and k141_62_356)

Genes: k141_28_283, k141_55_16, k141_44_21, k141_69_72, k141_107_79, k141_69_319, k141_69_114, k141_69_350, k141_99_4, k141_69_185, k141_103_87, k141_106_6, k141_106_5, k141_45_37, k141_62_220, k141_41_26, k141_62_12, k141_78_19, k141_34_12, k141_53_101, k141_69_112, k141_20_26, k141_59_10, k141_28_297, k141_57_72, k141_62_377, k141_20_68, k141_113_13, k141_78_74, k141_28_282, k141_62_356